One subsystem of filtered-Reactions.tbl (DriesClose/Validation-PaRMMoSaHN), a genome-scale metabolic model of an organism or community that the file does not name: 24 reactions and 3 genes.

reaction | equation | compartment | EC | gene rule | PMID
Succinyl-CoA:acetyl-CoA C-acyltransferase | CoA + 3-Oxoadipyl-CoA -> Acetyl-CoA + Succinyl-CoA | cytosol | 2.3.1.9, 2.3.1.16 | EGBHEG_13825 or EGBHEG_24725 | -
acetyl-CoA:propanoyl-CoA 2-C-acetyltransferase | Acetyl-CoA + Propionyl-CoA <-> CoA + 2-Methylacetoacetyl-CoA | cytosol | 2.3.1.9, 2.3.1.16 | EGBHEG_13825 or EGBHEG_24725 | -
butanoyl-CoA:acetyl-CoA C-butanoyltransferase | Acetyl-CoA + Butyryl-CoA <-> CoA + 3-Oxohexanoyl-CoA | cytosol | 2.3.1.9, 2.3.1.16 | EGBHEG_13825 or EGBHEG_24725 | -
Octanoyl-CoA:acetyl-CoA C-acyltransferase | Acetyl-CoA + Octanoyl-CoA <-> CoA + 3-Oxodecanoyl-CoA | cytosol | 2.3.1.9, 2.3.1.16 | EGBHEG_13825 or EGBHEG_24725 | -
myristoyl-CoA:acetylCoA C-myristoyltransferase | Acetyl-CoA + Myristoyl-CoA <-> CoA + 3-Oxopalmitoyl-CoA | cytosol | 2.3.1.9, 2.3.1.16 | EGBHEG_13825 or EGBHEG_24725 | -
Decanoyl-CoA:acetyl-CoA C-acyltransferase | Acetyl-CoA + Decanoyl-CoA <-> CoA + 3-Oxododecanoyl-CoA | cytosol | 2.3.1.9, 2.3.1.16 | EGBHEG_13825 or EGBHEG_24725 | -
Hexanoyl-CoA:acetyl-CoA C-acyltransferase | Acetyl-CoA + Hexanoyl-CoA <-> CoA + 3-Oxooctanoyl-CoA | cytosol | 2.3.1.9, 2.3.1.16 | EGBHEG_13825 or EGBHEG_24725 | -
rxn03796 | CoA + Benzoyl acetyl-CoA <-> H+ + Acetyl-CoA + Benzoyl-CoA | cytosol | 2.3.1.9, 2.3.1.16 | EGBHEG_13825 or EGBHEG_24725 | -
Acyl-CoA:acetyl-CoA C-acyltransferase | Acetyl-CoA + Acyl-CoA <-> CoA + 3-Oxoacyl-CoA | cytosol | 2.3.1.9, 2.3.1.16 | EGBHEG_13825 or EGBHEG_24725 | -
Lauroyl-CoA:acetyl-CoA C-acyltransferase | Acetyl-CoA + Lauroyl-CoA <-> CoA + 3-Oxotetradecanoyl-CoA | cytosol | 2.3.1.9, 2.3.1.16 | EGBHEG_13825 or EGBHEG_24725 | -
rxn07681 | Acetyl-CoA + OPC6-CoA <-> CoA + 3-Oxo-OPC8-CoA | cytosol | 2.3.1.9, 2.3.1.16 | EGBHEG_13825 or EGBHEG_24725 | -
rxn07685 | Acetyl-CoA + OPC4-CoA <-> CoA + 3-Oxo-OPC6-CoA | cytosol | 2.3.1.9, 2.3.1.16 | EGBHEG_13825 or EGBHEG_24725 | -
rxn07689 | Acetyl-CoA + (+)-7-Isojasmonic acid CoA <-> CoA + 3-Oxo-OPC4-CoA | cytosol | 2.3.1.9, 2.3.1.16 | EGBHEG_13825 or EGBHEG_24725 | -
rxn07727 | Acetyl-CoA + (4Z,7Z,10Z,13Z,16Z,19Z)-Docosahexaenoyl-CoA <-> CoA + (6Z,9Z,12Z,15Z,18Z,21Z)-3-Oxotetracosahexa-6,9,12,15,18,21-enoyl-CoA | cytosol | 2.3.1.9, 2.3.1.16 | EGBHEG_13825 or EGBHEG_24725 | -
rxn07743 | Acetyl-CoA + (4Z,7Z,10Z,13Z,16Z)-Docosapentaenoyl-CoA <-> CoA + (6Z,9Z,12Z,15Z,18Z)-3-Oxotetracosapenta-6,9,12,15,18-enoyl-CoA | cytosol | 2.3.1.9, 2.3.1.16 | EGBHEG_13825 or EGBHEG_24725 | -
7-methyl-3-oxo-6-octenoyl-CoA:acetyl-CoA C-acyltransferase | CoA + 7-Methyl-3-oxo-6-octenoyl-CoA <-> Acetyl-CoA + 5-Methylhex-4-enoyl-CoA | cytosol | 2.3.1.9, 2.3.1.16 | EGBHEG_13825 or EGBHEG_24725 | -
3-methylcrotonyl-CoA:acetyl-CoA C-acyltransferase | CoA + 5-Methyl-3-oxo-4-hexenoyl-CoA <-> H+ + Acetyl-CoA + Dimethylacryloyl-CoA | cytosol | 2.3.1.9, 2.3.1.16 | EGBHEG_13825 or EGBHEG_24725 | -
acetyl-CoA C-acyltransferase, putative / 3-ketoacyl-CoA thiolase, putative | CoA + 3alpha,7alpha-Dihydroxy-5beta-24-oxocholestanoyl-CoA -> Propionyl-CoA + Chenodeoxyglycocholoyl-CoA | cytosol | 2.3.1.9, 2.3.1.16 | EGBHEG_13825 or EGBHEG_24725 | -
3-ketoacyl-CoA thiolase | CoA + 3-Oxostearoyl-CoA -> H+ + Acetyl-CoA + Palmitoyl-CoA | cytosol | 2.3.1.9, 2.3.1.16 | EGBHEG_13825 or EGBHEG_24725 | -
acyl-CoA oxidase (hexadecanoyl-CoA), peroxisomal | O2 + Palmitoyl-CoA -> H2O2 + (2E)-Hexadecenoyl-CoA | cytosol | 1.3.3.6 | EGBHEG_25185 | -
acyl-CoA oxidase (octadecanoyl-CoA), peroxisomal | H+ + O2 + strcoa -> H2O2 + (2E)-Octadecenoyl-CoA | cytosol | 1.3.3.6 | EGBHEG_25185 | -
acyl-CoA oxidase | O2 + Myristoyl-CoA -> H2O2 + (2E)-Tetradecenoyl-CoA | cytosol | 1.3.3.6 | EGBHEG_25185 | -
acyl-CoA oxidase (dodecanoyl-CoA), peroxisomal | O2 + Lauroyl-CoA -> H2O2 + (2E)-Dodecenoyl-CoA | cytosol | 1.3.3.6 | EGBHEG_25185 | -
acyl-CoA oxidase (decanoyl-CoA), peroxisomal | O2 + Decanoyl-CoA -> H2O2 + (2E)-Decenoyl-CoA | cytosol | 1.3.3.6 | EGBHEG_25185 | -

Subsystem: 10-cis-heptadecenoyl-CoA degradation (yeast)